Nucleotide Metabolism in Lactobacillus kalixensis DSM 16043
Subsystem of Lactobacillus kalixensis DSM 16043 (Bhagyasri20/ScRNA_seq), a genome-scale metabolic model of Lactobacillus kalixensis DSM 16043. It holds 3 reactions and 4 genes.
The model file names no subsystems; reactions are grouped by the subsystem or pathway that their identifiers have in BiGG, VMH, KEGG or MetaCyc, so a group may be only a fragment of its pathway.

- AMP + Triphosphate(5-) ⇌ ADP + Diphosphate in the cytosol. Adenylate kinase (Inorganic triphosphate) (EC 2.7.4.3), encoded by FC46_RS01415.
- ATP-energy + Ammonium + UTP → ADP + CTP + 2 H+ + phosphate in the cytosol. CTP Synthase (NH3) (EC 6.3.4.2), encoded by FC46_RS04230.
- 5-amino-1-(5-phospho-D-ribosyl)imidazole + ATP-energy + Bicarbonate → 5-amino-1-(5-phospho-D-ribosyl)imidazole-4-carboxylate + ADP + H+ + phosphate in the cytosol. Phosphoribosylaminoimidazole carboxylase, encoded by FC46_RS03480 and FC46_RS03485.